Path2Models BMID000000141366: C5-Branched dibasic acid metabolism
Organism: Staphylococcus saprophyticus subsp. saprophyticus (strain ATCC 15305 / DSM 20229)
6 reactions and 9 genes.
The model assigns no subsystems; reactions are grouped by the KEGG pathway of their KEGG reaction, so a group may be only a fragment of its pathway. Arrows are two-way because the pipeline did not curate directions.

reaction | equation | compartment | EC | gene rule | PMID
R03898 | H2O + citraconate(2-) ⇌ D-erythro-3-methylmalate(2-) | intracellular | 4.2.1.35 | leuD or leuC | -
(2R,3S)-3-methylmalate:NAD+ oxidoreductase | NADH(2-) + CO(2) + 2-oxobutanoate ⇌ D-erythro-3-methylmalate(2-) + NAD(+) | intracellular | 1.1.1.85, 1.1.1.n5 | leuB | -
(R)-2-Methylmalate hydro-lyase | H2O + citraconate(2-) ⇌ D-citramalate(2-) | intracellular | 4.2.1.35 | leuD or leuC | -
pyruvate:pyruvate acetaldehydetransferase (decarboxylating) | H(+) + 2 pyruvate ⇌ CO(2) + 2-acetyllactate | intracellular | 2.2.1.6, 4.1.3.18 | alsS or ilvN or ilvB | -
2-Acetolactate carboxy-lyase | H(+) + 2-acetyllactate ⇌ CO(2) + (R)-acetoin | intracellular | 4.1.1.5 | budA | -
Itaconate:CoA ligase (ADP-forming) | CoA + itaconate(2-) + ATP ⇌ itaconyl-CoA(5-) + ADP + phosphate | intracellular | 6.2.1.5 | sucD or sucC | -

Genes: leuD, leuC, leuB, alsS, ilvN, ilvB, budA, sucD, sucC